L-lysine biosynthesis III in Flavonifractor plautii
Subsystem of YL31 (AGStecher/OMM12-Resource), a genome-scale metabolic model of Flavonifractor plautii. It holds 7 reactions and 6 genes.

- H+ + meso-2,6-Diaminopimelate → CO2 + L-Lysine in the cytosol. meso-2,6-diaminoheptanedioate carboxy-lyase (L-lysine-forming) (EC 4.1.1.20), encoded by QQR04734_1.
- ATP + L-Aspartate ⇌ ADP + 4-Phospho-L-aspartate in the cytosol. ATP:L-aspartate 4-phosphotransferase (EC 2.7.2.4), encoded by QQR06178_1.
- Phosphate + NADP + L-Aspartate4-semialdehyde ⇌ H+ + NADPH + 4-Phospho-L-aspartate in the cytosol. L-Aspartate-4-semialdehyde:NADP+ oxidoreductase (phosphorylating) (EC 1.2.1.11), encoded by QQR05833_1.
- Pyruvate + L-Aspartate4-semialdehyde → H2O + H+ + (2S,4S)-4-Hydroxy-2,3,4,5-tetrahydrodipicolinate in the cytosol. L-Aspartate-4-semialdehyde hydro-lyase (adding pyruvate and cyclizing) (EC 4.3.3.7, 4.2.1.52), encoded by QQR05832_1.
- H+ + NADH + (2S,4S)-4-Hydroxy-2,3,4,5-tetrahydrodipicolinate → H2O + NAD + tetrahydrodipicolinate in the cytosol. 2,3,4,5-Tetrahydrodipicolinate:NAD+ oxidoreductase (EC 1.17.1.8, 1.3.1.26), encoded by QQR05831_1.
- H+ + NADPH + (2S,4S)-4-Hydroxy-2,3,4,5-tetrahydrodipicolinate → H2O + NADP + tetrahydrodipicolinate in the cytosol. 2,3,4,5-Tetrahydrodipicolinate:NADP+ oxidoreductase (EC 1.17.1.8, 1.3.1.26), encoded by QQR05831_1.
- H2O + NADP + meso-2,6-Diaminopimelate ⇌ H+ + NH3 + NADPH + L-2-Amino-6-oxopimelate in the cytosol. meso-2,6-diaminoheptanedioate:NADP+ oxidoreductase (deaminating) (EC 1.4.1.16), encoded by QQR04757_1.

Genes: QQR04734_1, QQR06178_1, QQR05833_1, QQR05832_1, QQR04757_1, QQR05831_1